AGORA2 Staphylococcus aureus M0531: Propanoate metabolism
Organism: Staphylococcus aureus M0531
5 reactions and 7 genes.

1. Acetoacetyl Coenzyme A:Acetate Coa-Transferase, EC 6.2.1.16
   Acetoacetate + ATP + CoA -> Acetoacetyl-CoA + AMP + Diphosphate  (cytosol)
   Genes: (U1O_RS15735 or U1O_RS15975 or U1O_RS04400) and unknown gene

2. 2-Oxobutanoate formate lyase, EC 2.3.1.54
   2-Oxobutanoate + CoA -> Formate + Propanoyl-CoA  (cytosol)
   Genes: U1O_RS15935

3. Phosphate acetyltransferase, EC 2.3.1.8
   phosphate + Propanoyl-CoA -> CoA + Propanoyl phosphate  (cytosol)
   Genes: U1O_RS04465

4. Propionate kinase, EC 2.7.2.1
   ADP + Propanoyl phosphate <-> ATP + Propionate  (cytosol)
   Genes: U1O_RS09930

5. Acetate Coenzyme A Ligase (ADP-Forming), EC 6.2.1.13
   ATP + CoA + Propionate -> ADP + phosphate + Propanoyl-CoA  (cytosol)
   Genes: U1O_RS10040 and unknown gene